SRR9205608.asm1 (Gibbons-Lab/2021_microbiome_course_data): Riboflavin metabolism
Organism: an organism or community that the file does not name
3 reactions and 4 genes.
The model file names no subsystems; reactions are grouped by the subsystem or pathway that their identifiers have in BiGG, VMH, KEGG or MetaCyc, so a group may be only a fragment of its pathway.

1. Acid phosphatase (FMN), EC 3.1.3.102, 3.1.3.2
   FMN C17H19N4O9P + H2O => Phosphate + Riboflavin C17H20N4O6  (cytosol)
   Genes: k141_101_88 or k141_79_84

2. GTP cyclohydrolase II
   GTP + 3 H2O => 2 5 Diamino 6 hydroxy 4 5 phosphoribosylamino pyrimidine + Formate + 2 H+ + Diphosphate  (cytosol)
   Genes: k141_37_24

3. Diaminohydroxyphosphoribosylaminopyrimidine deaminase
   2 5 Diamino 6 hydroxy 4 5 phosphoribosylamino pyrimidine + H2O + H+ => 5-Amino-6-(5'-phosphoribosylamino)uracil + Ammonium  (cytosol)
   Genes: k141_80_182